Microbial metabolism in diverse environments - Billgrantia diversa (part 3 of 3)
KEGG pathway hamc01120
Organism: Billgrantia diversa (Prokaryotes > Bacteria > other Gammaproteobacteria > Billgrantia)
Projected from a reference pathway through KEGG orthologs, so not all of it need apply to this organism.

Further reactions
- 3-Oxoadipate <=> 2-Maleylacetate. 3-Oxoadipate + NADP+ <=> 2-Maleylacetate + NADPH + H+ (R02989, EC 1.3.1.32). Catalysed by maleylacetate reductase: HNO52_19095.
- Anthranilate <=> Anthraniloyl-CoA. ATP + Anthranilate + CoA <=> AMP + Diphosphate + Anthraniloyl-CoA (R00982, EC 6.2.1.32). Catalysed by 2-aminobenzoate-CoA ligase: HNO52_15055.
- Anthraniloyl-CoA <=> 2-Amino-5-oxocyclohex-1-enecarbonyl-CoA. Anthraniloyl-CoA + Oxygen + 2 NADH + 2 H+ <=> 2-Amino-5-oxocyclohex-1-enecarbonyl-CoA + H2O + 2 NAD+ (R03998, EC 1.14.13.40). Catalysed by anthraniloyl-CoA monooxygenase: HNO52_15030.
- Anthraniloyl-CoA <=> 2-Amino-5-oxocyclohex-1-enecarbonyl-CoA. Anthraniloyl-CoA + Oxygen + 2 NADPH + 2 H+ <=> 2-Amino-5-oxocyclohex-1-enecarbonyl-CoA + H2O + 2 NADP+ (R03999, EC 1.14.13.40). Catalysed by anthraniloyl-CoA monooxygenase: HNO52_15030.
- Thiosulfate <=> Sulfite. Thiosulfate + Cyanide ion <=> Sulfite + Thiocyanate (R01931, EC 2.8.1.1). Catalysed by thiosulfate/3-mercaptopyruvate sulfurtransferase: HNO52_07870, HNO52_14715, HNO52_15670; thiosulfate sulfurtransferase: glpE (HNO52_04745).
- Thiosulfate <=> Tetrathionate. Tetrathionate + 2 e- <=> 2 Thiosulfate (R10150). Catalysed by tetrathionate reductase subunit A: ttrA (HNO52_16530); tetrathionate reductase subunit B: HNO52_16520; tetrathionate reductase subunit C: nrfD (HNO52_16525).
- D-Glucose 1-phosphate <=> UDP-glucose. UTP + D-Glucose 1-phosphate <=> Diphosphate + UDP-glucose (R00289, EC 2.7.7.9). Catalysed by UTP--glucose-1-phosphate uridylyltransferase: galU (HNO52_10475).
- UDP-glucose <=> UDP-glucuronate. UDP-glucose + H2O + 2 NAD+ <=> UDP-glucuronate + 2 NADH + 2 H+ (R00286, EC 1.1.1.22). Catalysed by UDPglucose 6-dehydrogenase: HNO52_10470, HNO52_11600, HNO52_14605.
- O-Phospho-L-serine <=> L-Serine. O-Phospho-L-serine + H2O <=> L-Serine + Orthophosphate (R00582, EC 3.1.3.3). Catalysed by phosphoserine phosphatase: serB (HNO52_14770).
- Ethanol <=> Acetaldehyde. Ethanol + NAD+ <=> Acetaldehyde + NADH + H+ (R00754, EC 1.1.1.1). Catalysed by S-(hydroxymethyl)glutathione dehydrogenase / alcohol dehydrogenase: HNO52_04835; alcohol dehydrogenase, propanol-preferring: HNO52_13880.
- D-Fructose 1-phosphate <=> Glycerone phosphate. D-Fructose 1-phosphate <=> Glycerone phosphate + D-Glyceraldehyde (R02568, EC 4.1.2.13). Catalysed by fructose-bisphosphate aldolase, class II: HNO52_01620; fructose-bisphosphate aldolase, class I: HNO52_01635.
- D-Glucono-1,5-lactone <=> D-Gluconic acid. D-Glucono-1,5-lactone + H2O <=> D-Gluconic acid (R01519, EC 3.1.1.17). Catalysed by gluconolactonase: HNO52_01295.
- beta-D-Glucose <=> beta-D-Glucose 6-phosphate. ATP + beta-D-Glucose <=> ADP + beta-D-Glucose 6-phosphate (R01600, EC 2.7.1.2). Catalysed by glucokinase: glk (HNO52_15455).
- alpha-D-Glucose <=> alpha-D-Glucose 6-phosphate. ATP + alpha-D-Glucose <=> ADP + alpha-D-Glucose 6-phosphate (R01786, EC 2.7.1.2). Catalysed by glucokinase: glk.
- D-Glucose 1-phosphate <=> alpha-D-Glucose 6-phosphate (R00959, EC 5.4.2.2). Catalysed by phosphomannomutase / phosphoglucomutase: HNO52_02435.
- Butanal <=> Butanoyl-CoA. Butanal + CoA + NAD+ <=> Butanoyl-CoA + NADH + H+ (R01172, EC 1.2.1.10). Catalysed by acetaldehyde dehydrogenase: HNO52_11075.
- Butanoyl-CoA <=> Crotonoyl-CoA. Butanoyl-CoA + NAD+ <=> Crotonoyl-CoA + NADH + H+ (R01171, EC 1.3.1.44). Catalysed by enoyl-[acyl-carrier protein] reductase / trans-2-enoyl-CoA reductase (NAD+): HNO52_17320.
- myo-Inositol <=> 2,4,6/3,5-Pentahydroxycyclohexanone. myo-Inositol + NAD+ <=> 2,4,6/3,5-Pentahydroxycyclohexanone + NADH + H+ (R01183, EC 1.1.1.18). Catalysed by myo-inositol 2-dehydrogenase / D-chiro-inositol 1-dehydrogenase: iolG (HNO52_01945).
- 2,4,6/3,5-Pentahydroxycyclohexanone <=> 3D-3,5/4-Trihydroxycyclohexane-1,2-dione. 2,4,6/3,5-Pentahydroxycyclohexanone <=> 3D-3,5/4-Trihydroxycyclohexane-1,2-dione + H2O (R02782, EC 4.2.1.44). Catalysed by inosose dehydratase: iolE (HNO52_01995).
- 3D-3,5/4-Trihydroxycyclohexane-1,2-dione <=> 5-Deoxy-D-glucuronate. 3D-3,5/4-Trihydroxycyclohexane-1,2-dione + H2O <=> 5-Deoxy-D-glucuronate (R08603, EC 3.7.1.22). Catalysed by 3D-(3,5/4)-trihydroxycyclohexane-1,2-dione acylhydrolase (decyclizing): iolD (HNO52_01990).
- 5-Deoxy-D-glucuronate <=> 2-Deoxy-5-keto-D-gluconic acid (R08503, EC 5.3.1.30). Catalysed by 5-deoxy-glucuronate isomerase: iolB (HNO52_01940).
- 2-Deoxy-5-keto-D-gluconic acid <=> 2-Deoxy-5-keto-D-gluconic acid 6-phosphate. 2-Deoxy-5-keto-D-gluconic acid + ATP <=> 2-Deoxy-5-keto-D-gluconic acid 6-phosphate + ADP (R05661, EC 2.7.1.92). Catalysed by 5-dehydro-2-deoxygluconokinase: iolC (HNO52_01985).
- Benzoyl phosphate <=> Benzoate. Benzoyl phosphate + H2O <=> Benzoate + Orthophosphate (R01421, EC 3.6.1.7). Catalysed by acylphosphatase: HNO52_10570.
- Pyridoxamine <=> Pyridoxal. Pyridoxamine + H2O + Oxygen <=> Pyridoxal + Ammonia + Hydrogen peroxide (R01710, EC 1.4.3.5). Catalysed by pyridoxamine 5'-phosphate oxidase: pdxH (HNO52_10275).
- Pyridoxine <=> Pyridoxal. Pyridoxine + Oxygen <=> Pyridoxal + Hydrogen peroxide (R01711, EC 1.4.3.5). Catalysed by pyridoxamine 5'-phosphate oxidase: pdxH.
- L-Homoserine <=> O-Phospho-L-homoserine. ATP + L-Homoserine <=> ADP + O-Phospho-L-homoserine (R01771, EC 2.7.1.39). Catalysed by homoserine kinase type II: HNO52_19300.
- O-Phospho-L-homoserine <=> L-Threonine. O-Phospho-L-homoserine + H2O <=> L-Threonine + Orthophosphate (R01466, EC 4.2.3.1). Catalysed by threonine synthase: HNO52_02335.
- L-Threonine <=> Glycine. L-Threonine <=> Glycine + Acetaldehyde (R00751, EC 4.1.2.48). Catalysed by threonine aldolase: ltaE (HNO52_16155).
- L-Homoserine <=> L-Aspartate 4-semialdehyde. L-Homoserine + NAD+ <=> L-Aspartate 4-semialdehyde + NADH + H+ (R01773, EC 1.1.1.3). Catalysed by homoserine dehydrogenase: HNO52_02330.
- L-Homoserine <=> L-Aspartate 4-semialdehyde. L-Homoserine + NADP+ <=> L-Aspartate 4-semialdehyde + NADPH + H+ (R01775, EC 1.1.1.3). Catalysed by homoserine dehydrogenase: HNO52_02330.
- L-Homoserine <=> O-Succinyl-L-homoserine. Succinyl-CoA + L-Homoserine <=> CoA + O-Succinyl-L-homoserine (R01777, EC 2.3.1.46). Catalysed by homoserine O-acetyltransferase/O-succinyltransferase: HNO52_18605, HNO52_19495.
- epsilon-Caprolactone <=> 6-Hydroxyhexanoic acid. epsilon-Caprolactone + H2O <=> 6-Hydroxyhexanoic acid (R03751, EC 3.1.1.17). Catalysed by gluconolactonase: HNO52_01295.
- N-Succinyl-LL-2,6-diaminoheptanedioate <=> LL-2,6-Diaminoheptanedioate. N-Succinyl-LL-2,6-diaminoheptanedioate + H2O <=> Succinate + LL-2,6-Diaminoheptanedioate (R02734, EC 3.5.1.18). Catalysed by succinyl-diaminopimelate desuccinylase: dapE (HNO52_02545).
- LL-2,6-Diaminoheptanedioate <=> meso-2,6-Diaminoheptanedioate (R02735, EC 5.1.1.7). Catalysed by diaminopimelate epimerase: dapF (HNO52_19845).
- meso-2,6-Diaminoheptanedioate <=> L-Lysine. meso-2,6-Diaminoheptanedioate <=> L-Lysine + CO2 (R00451, EC 4.1.1.20). Catalysed by diaminopimelate decarboxylase: lysA (HNO52_19840).
- Vanillate <=> 3,4-Dihydroxybenzoate. Vanillate + Oxygen + NADH + H+ <=> 3,4-Dihydroxybenzoate + NAD+ + H2O + Formaldehyde (R05274, EC 1.14.13.82). Catalysed by vanillate monooxygenase: HNO52_18810; vanillate monooxygenase ferredoxin subunit: HNO52_18815.
- D-Fructose <=> D-Fructose 1-phosphate. Protein N(pi)-phospho-L-histidine + D-Fructose <=> Protein histidine + D-Fructose 1-phosphate (R03232, EC 2.7.1.202). Catalysed by fructose PTS system EIIBC or EIIC component: HNO52_15495.
- 2-Carboxy-2,5-dihydro-5-oxofuran-2-acetate <=> 3-Carboxy-cis,cis-muconate (R03307, EC 5.5.1.2). Catalysed by 3-carboxy-cis,cis-muconate cycloisomerase: HNO52_19005.
- 2-Carboxy-2,5-dihydro-5-oxofuran-2-acetate <=> 2-Oxo-2,3-dihydrofuran-5-acetate. 2-Carboxy-2,5-dihydro-5-oxofuran-2-acetate <=> 2-Oxo-2,3-dihydrofuran-5-acetate + CO2 (R03470, EC 4.1.1.44). Catalysed by 3-oxoadipate enol-lactonase / 4-carboxymuconolactone decarboxylase: HNO52_18980.
- 3-Hydroxy-3-(4-methylpent-3-en-1-yl)glutaryl-CoA <=> 7-Methyl-3-oxo-6-octenoyl-CoA. 3-Hydroxy-3-(4-methylpent-3-en-1-yl)glutaryl-CoA <=> 7-Methyl-3-oxo-6-octenoyl-CoA + Acetate (R08090, EC 4.1.3.4). Catalysed by hydroxymethylglutaryl-CoA lyase: HNO52_01500, HNO52_08720.
- 7-Methyl-3-oxo-6-octenoyl-CoA <=> 5-Methylhex-4-enoyl-CoA + Acetyl-CoA. 7-Methyl-3-oxo-6-octenoyl-CoA + CoA <=> 5-Methylhex-4-enoyl-CoA + Acetyl-CoA (R08091, EC 2.3.1.16). Catalysed by acetyl-CoA acyltransferase: HNO52_07410, fadA.
- (2E)-5-Methylhexa-2,4-dienoyl-CoA <=> 3-Hydroxy-5-methylhex-4-enoyl-CoA. (2E)-5-Methylhexa-2,4-dienoyl-CoA + H2O <=> 3-Hydroxy-5-methylhex-4-enoyl-CoA (R08093, EC 4.2.1.17). Catalysed by enoyl-CoA hydratase: HNO52_03755; 3-hydroxyacyl-CoA dehydrogenase / enoyl-CoA hydratase / 3-hydroxybutyryl-CoA epimerase / enoyl-CoA isomerase: fadB.
- 3-Hydroxy-5-methylhex-4-enoyl-CoA <=> 5-Methyl-3-oxo-4-hexenoyl-CoA. 3-Hydroxy-5-methylhex-4-enoyl-CoA + NAD+ <=> 5-Methyl-3-oxo-4-hexenoyl-CoA + NADH + H+ (R08094, EC 1.1.1.35). Catalysed by 3-hydroxyacyl-CoA dehydrogenase / enoyl-CoA hydratase / 3-hydroxybutyryl-CoA epimerase / enoyl-CoA isomerase: fadB.
- 5-Methyl-3-oxo-4-hexenoyl-CoA <=> 3-Methylcrotonyl-CoA. 5-Methyl-3-oxo-4-hexenoyl-CoA + CoA <=> 3-Methylcrotonyl-CoA + Acetyl-CoA (R08095, EC 2.3.1.16). Catalysed by acetyl-CoA acyltransferase: HNO52_07410, fadA.
- 4-Hydroxyphenylglyoxylate <=> 4-Hydroxybenzaldehyde. 4-Hydroxyphenylglyoxylate <=> 4-Hydroxybenzaldehyde + CO2 (R02672, EC 4.1.1.7). Catalysed by benzoylformate decarboxylase: HNO52_18935.
- 2-Chloromaleylacetate <=> 2-Maleylacetate. 2-Chloromaleylacetate + NADH <=> 2-Maleylacetate + NAD+ + Cl- (R05355, EC 1.3.1.32). Catalysed by maleylacetate reductase: HNO52_19095.
- O-Phospho-L-serine <=> 3-Phosphonooxypyruvate. O-Phospho-L-serine + 2-Oxoglutarate <=> 3-Phosphonooxypyruvate + L-Glutamate (R04173, EC 2.6.1.52). Catalysed by phosphoserine aminotransferase: serC (HNO52_11795).
- 2,3,4,5-Tetrahydrodipicolinate <=> (2S,4S)-4-Hydroxy-2,3,4,5-tetrahydrodipicolinate. 2,3,4,5-Tetrahydrodipicolinate + NAD+ + H2O <=> (2S,4S)-4-Hydroxy-2,3,4,5-tetrahydrodipicolinate + NADH + H+ (R04198, EC 1.17.1.8). Catalysed by 4-hydroxy-tetrahydrodipicolinate reductase: dapB (HNO52_19675).
- 2,3,4,5-Tetrahydrodipicolinate <=> (2S,4S)-4-Hydroxy-2,3,4,5-tetrahydrodipicolinate. 2,3,4,5-Tetrahydrodipicolinate + NADP+ + H2O <=> (2S,4S)-4-Hydroxy-2,3,4,5-tetrahydrodipicolinate + NADPH + H+ (R04199, EC 1.17.1.8). Catalysed by 4-hydroxy-tetrahydrodipicolinate reductase: dapB.
- 3-Chloro-cis,cis-muconate <=> Protoanemonin. 3-Chloro-cis,cis-muconate <=> Protoanemonin + Hydrochloric acid + CO2 (R05390, EC 5.5.1.1). Catalysed by muconate cycloisomerase: HNO52_18735.
- Protoanemonin <=> cis-Acetylacrylate. Protoanemonin + H2O <=> cis-Acetylacrylate (R05510, EC 3.1.1.45). Catalysed by carboxymethylenebutenolidase: HNO52_03665.
- 2-Bromomaleylacetate <=> 2-Maleylacetate. 2-Bromomaleylacetate + NADH + H+ <=> 2-Maleylacetate + NAD+ + Bromide (R07781, EC 1.3.1.32). Catalysed by maleylacetate reductase: HNO52_19095.
- 2,3,4,5-Tetrahydrodipicolinate <=> N-Succinyl-2-L-amino-6-oxoheptanedioate. Succinyl-CoA + 2,3,4,5-Tetrahydrodipicolinate + H2O <=> CoA + N-Succinyl-2-L-amino-6-oxoheptanedioate (R04365, EC 2.3.1.117). Catalysed by 2,3,4,5-tetrahydropyridine-2,6-dicarboxylate N-succinyltransferase: dapD (HNO52_02550).
- N-Succinyl-LL-2,6-diaminoheptanedioate <=> N-Succinyl-2-L-amino-6-oxoheptanedioate. N-Succinyl-LL-2,6-diaminoheptanedioate + 2-Oxoglutarate <=> N-Succinyl-2-L-amino-6-oxoheptanedioate + L-Glutamate (R04475, EC 2.6.1.17). Catalysed by acetylornithine/N-succinyldiaminopimelate aminotransferase: HNO52_17305; N-succinyldiaminopimelate aminotransferase: dapC (HNO52_02560).
- cis-4-Carboxymethylenebut-2-en-4-olide <=> 2-Maleylacetate. cis-4-Carboxymethylenebut-2-en-4-olide + H2O <=> 2-Maleylacetate (R03893, EC 3.1.1.45). Catalysed by carboxymethylenebutenolidase: HNO52_03665.
- Chloroacetaldehyde <=> Chloroacetic acid. Chloroacetaldehyde + NAD+ + H2O <=> Chloroacetic acid + NADH + H+ (R05286, EC 1.2.1.3). Catalysed by aldehyde dehydrogenase (NAD+): HNO52_11115.
- Chloroacetic acid <=> Glycolate. Chloroacetic acid + H2O <=> Glycolate + Hydrochloric acid (R05287, EC 3.8.1.2). Catalysed by 2-haloacid dehalogenase: HNO52_15740.
- 4-Methylmuconolactone <=> 3-Methyl-cis,cis-hexadienedioate (R05300, EC 5.5.1.1). Catalysed by muconate cycloisomerase: HNO52_18735.
- trans-3-Chloro-2-propene-1-ol <=> trans-3-Chloroallyl aldehyde. trans-3-Chloro-2-propene-1-ol + NAD+ <=> trans-3-Chloroallyl aldehyde + NADH + H+ (R05233, EC 1.1.1.1). Catalysed by S-(hydroxymethyl)glutathione dehydrogenase / alcohol dehydrogenase: HNO52_04835; alcohol dehydrogenase, propanol-preferring: HNO52_13880.
- trans-3-Chloroallyl aldehyde <=> trans-3-Chloroacrylic acid. trans-3-Chloroallyl aldehyde + H2O <=> trans-3-Chloroacrylic acid + 2 H+ (R05237, EC 1.2.1.3). Catalysed by aldehyde dehydrogenase (NAD+): HNO52_11115.
- cis-3-Chloro-2-propene-1-ol <=> cis-3-Chloroallyl aldehyde. cis-3-Chloro-2-propene-1-ol + NAD+ <=> cis-3-Chloroallyl aldehyde + NADH + H+ (R05234, EC 1.1.1.1). Catalysed by S-(hydroxymethyl)glutathione dehydrogenase / alcohol dehydrogenase: HNO52_04835; alcohol dehydrogenase, propanol-preferring: HNO52_13880.
- cis-3-Chloroallyl aldehyde <=> cis-3-Chloroacrylic acid. cis-3-Chloroallyl aldehyde + H2O <=> cis-3-Chloroacrylic acid + 2 H+ (R05238, EC 1.2.1.3). Catalysed by aldehyde dehydrogenase (NAD+): HNO52_11115.
- 4-Hydroxyphthalate <=> 3-Hydroxybenzoate. 4-Hydroxyphthalate <=> 3-Hydroxybenzoate + CO2 (R05375, EC 4.1.1.55). Catalysed by 4,5-dihydroxyphthalate decarboxylase: HNO52_05230.
- Benzoylacetyl-CoA <=> Benzoyl-CoA. Benzoylacetyl-CoA + CoA <=> Benzoyl-CoA + Acetyl-CoA (R05506, EC 2.3.1.16). Catalysed by acetyl-CoA acyltransferase: HNO52_07410, fadA.
- 3-(3-Hydroxyphenyl)propanoic acid <=> 3-(2,3-Dihydroxyphenyl)propanoate. 3-(3-Hydroxyphenyl)propanoic acid + Oxygen + NADH + H+ <=> 3-(2,3-Dihydroxyphenyl)propanoate + H2O + NAD+ (R06786, EC 1.14.13.127). Catalysed by 3-(3-hydroxy-phenyl)propionate hydroxylase: HNO52_00300, HNO52_00370.
- 4-Chlorocatechol <=> 3-Chloro-cis,cis-muconate. 4-Chlorocatechol + Oxygen <=> 3-Chloro-cis,cis-muconate (R04258, EC 1.13.11.1). Catalysed by catechol 1,2-dioxygenase: catA.
- Lactoyl-CoA <=> (S)-Lactate. Lactoyl-CoA + Acetate <=> (S)-Lactate + Acetyl-CoA (R05508, EC 2.8.3.1). Catalysed by propionate CoA-transferase: HNO52_07180, HNO52_18850.
- cis-2-Chloro-4-carboxymethylenebut-2-en-1,4-olide <=> 2-Chloromaleylacetate. cis-2-Chloro-4-carboxymethylenebut-2-en-1,4-olide + H2O <=> 2-Chloromaleylacetate (R05511, EC 3.1.1.45). Catalysed by carboxymethylenebutenolidase: HNO52_03665.
- trans-4-Carboxymethylenebut-2-en-4-olide <=> 2-Maleylacetate. trans-4-Carboxymethylenebut-2-en-4-olide + H2O <=> 2-Maleylacetate (R06838, EC 3.1.1.45). Catalysed by carboxymethylenebutenolidase: HNO52_03665.
- Ferulate <=> Feruloyl-CoA. Ferulate + CoA + ATP <=> Feruloyl-CoA + Products of ATP breakdown (R05744, EC 6.2.1.34). Catalysed by trans-feruloyl-CoA synthase: HNO52_18885.
- 2,5-Dichloro-carboxymethylenebut-2-en-4-olide <=> 2,5-Dichloro-4-oxohex-2-enedioate. 2,5-Dichloro-carboxymethylenebut-2-en-4-olide + H2O <=> 2,5-Dichloro-4-oxohex-2-enedioate (R06835, EC 3.1.1.45). Catalysed by carboxymethylenebutenolidase: HNO52_03665.
- 2,5-Dichloro-4-oxohex-2-enedioate <=> 2-Chloro-3-oxoadipate. 2,5-Dichloro-4-oxohex-2-enedioate + 2 NADH + 2 H+ <=> 2-Chloro-3-oxoadipate + Hydrochloric acid + 2 NAD+ (R06848, EC 1.3.1.32). Catalysed by maleylacetate reductase: HNO52_19095.
- 1-Hydroxymethylnaphthalene <=> 1-Naphthaldehyde. 1-Hydroxymethylnaphthalene + NAD+ <=> 1-Naphthaldehyde + NADH + H+ (R06917, EC 1.1.1.1). Catalysed by S-(hydroxymethyl)glutathione dehydrogenase / alcohol dehydrogenase: HNO52_04835; alcohol dehydrogenase, propanol-preferring: HNO52_13880.
- (2-Naphthyl)methanol <=> 2-Naphthaldehyde. (2-Naphthyl)methanol + NAD+ <=> 2-Naphthaldehyde + NADH + H+ (R06927, EC 1.1.1.1). Catalysed by S-(hydroxymethyl)glutathione dehydrogenase / alcohol dehydrogenase: HNO52_04835; alcohol dehydrogenase, propanol-preferring: HNO52_13880.
- 2-Phenylacetamide <=> Phenylacetic acid. 2-Phenylacetamide + H2O <=> Phenylacetic acid + Ammonia (R02540, EC 3.5.1.4). Catalysed by amidase: HNO52_14890, HNO52_16720.
- Phenylacetonitrile <=> Phenylacetic acid. Phenylacetonitrile + 2 H2O <=> Phenylacetic acid + Ammonia (R07855, EC 3.5.5.1). Catalysed by nitrilase: HNO52_05525.
- alpha-Oxo-benzeneacetic acid <=> Benzaldehyde. alpha-Oxo-benzeneacetic acid <=> Benzaldehyde + CO2 (R01764, EC 4.1.1.7). Catalysed by benzoylformate decarboxylase: HNO52_18935.
- 3-Hydroxy-5-oxohexanoate <=> 3-Hydroxy-5-oxohexanoyl-CoA. 3-Hydroxy-5-oxohexanoate + Acetyl-CoA <=> 3-Hydroxy-5-oxohexanoyl-CoA + Acetate (R07832, EC 2.8.3.8). Catalysed by acetate CoA/acetoacetate CoA-transferase alpha subunit: HNO52_07425.
- Benzonitrile <=> Benzoate. Benzonitrile + 2 H2O <=> Benzoate + Ammonia (R05591, EC 3.5.5.1). Catalysed by nitrilase: HNO52_05525.
- Benzamide <=> Benzoate. Benzamide + H2O <=> Benzoate + Ammonia (R05590, EC 3.5.1.4). Catalysed by amidase: HNO52_14890, HNO52_16720.
- Trinitrotoluene <=> 4-Hydroxylamino-2,6-dinitrotoluene. Trinitrotoluene + 2 NADPH + 2 H+ <=> 4-Hydroxylamino-2,6-dinitrotoluene + 2 NADP+ + H2O (R08014, EC 1.-.-.-). Catalysed by N-ethylmaleimide reductase: HNO52_15825.
- Trinitrotoluene <=> 4-Hydroxylamino-2,6-dinitrotoluene. Trinitrotoluene + 2 NADH + 2 H+ <=> 4-Hydroxylamino-2,6-dinitrotoluene + 2 NAD+ + H2O (R08017, EC 1.-.-.-). Catalysed by N-ethylmaleimide reductase: HNO52_15825.
- Trinitrotoluene <=> 2-Hydroxylamino-4,6-dinitrotoluene. Trinitrotoluene + 2 NADH + 2 H+ <=> 2-Hydroxylamino-4,6-dinitrotoluene + 2 NAD+ + H2O (R08042, EC 1.-.-.-). Catalysed by N-ethylmaleimide reductase: HNO52_15825.
- 2-Fluorobenzoate <=> 2-Fluorocyclohexadiene-cis,cis-1,2-diol-1-carboxylate. 2-Fluorobenzoate + NADH + H+ + Oxygen <=> 2-Fluorocyclohexadiene-cis,cis-1,2-diol-1-carboxylate + NAD+ (R08100, EC 1.14.12.10). Catalysed by benzoate/toluate 1,2-dioxygenase subunit alpha: HNO52_18720; benzoate/toluate 1,2-dioxygenase subunit beta: benB; benzoate/toluate 1,2-dioxygenase reductase component: HNO52_18710.
- 2-Fluorobenzoate <=> 6-Fluorocyclohexadiene-cis,cis-1,2-diol-1-carboxylate. 2-Fluorobenzoate + NADH + H+ + Oxygen <=> 6-Fluorocyclohexadiene-cis,cis-1,2-diol-1-carboxylate + NAD+ (R08101, EC 1.14.12.10). Catalysed by benzoate/toluate 1,2-dioxygenase subunit alpha: HNO52_18720; benzoate/toluate 1,2-dioxygenase subunit beta: benB; benzoate/toluate 1,2-dioxygenase reductase component: HNO52_18710.
- 3-Fluorocatechol <=> 2-Fluoro-cis,cis-muconate. 3-Fluorocatechol + Oxygen <=> 2-Fluoro-cis,cis-muconate (R08114, EC 1.13.11.1). Catalysed by catechol 1,2-dioxygenase: catA.
- 5-Fluoromuconolactone <=> 2-Maleylacetate. 5-Fluoromuconolactone + H2O <=> 2-Maleylacetate + Hydrofluoric acid (R08120, EC 3.1.1.45). Catalysed by carboxymethylenebutenolidase: HNO52_03665.
- 4-Fluorocatechol <=> 3-Fluoro-cis,cis-muconate. 4-Fluorocatechol + Oxygen <=> 3-Fluoro-cis,cis-muconate (R08115, EC 1.13.11.1). Catalysed by catechol 1,2-dioxygenase: catA.
- 3-Fluoro-cis,cis-muconate <=> 4-Fluoromuconolactone (R08116, EC 5.5.1.1). Catalysed by muconate cycloisomerase: HNO52_18735.
- 4-Fluoromuconolactone <=> 2-Maleylacetate. 4-Fluoromuconolactone + H2O <=> 2-Maleylacetate + Hydrofluoric acid (R08121, EC 3.1.1.45). Catalysed by carboxymethylenebutenolidase: HNO52_03665.
- 3-Fluorobenzoate <=> 3-Fluorocyclohexadiene-cis,cis-1,2-diol-1-carboxylate. 3-Fluorobenzoate + NADH + Oxygen + H+ <=> 3-Fluorocyclohexadiene-cis,cis-1,2-diol-1-carboxylate + NAD+ (R08108, EC 1.14.12.10). Catalysed by benzoate/toluate 1,2-dioxygenase subunit alpha: HNO52_18720; benzoate/toluate 1,2-dioxygenase subunit beta: benB; benzoate/toluate 1,2-dioxygenase reductase component: HNO52_18710.
- 3-Fluorocyclohexadiene-cis,cis-1,2-diol-1-carboxylate <=> 3-Fluorocatechol. 3-Fluorocyclohexadiene-cis,cis-1,2-diol-1-carboxylate + NAD+ <=> 3-Fluorocatechol + NADH + CO2 + H+ (R08111, EC 1.3.1.25). Catalysed by dihydroxycyclohexadiene carboxylate dehydrogenase: HNO52_18705.
- 3-Fluorobenzoate <=> 5-Fluorocyclohexadiene-cis,cis-1,2-diol-1-carboxylate. 3-Fluorobenzoate + NADH + H+ + Oxygen <=> 5-Fluorocyclohexadiene-cis,cis-1,2-diol-1-carboxylate + NAD+ (R08109, EC 1.14.12.10). Catalysed by benzoate/toluate 1,2-dioxygenase subunit alpha: HNO52_18720; benzoate/toluate 1,2-dioxygenase subunit beta: benB; benzoate/toluate 1,2-dioxygenase reductase component: HNO52_18710.
- 5-Fluorocyclohexadiene-cis,cis-1,2-diol-1-carboxylate <=> 4-Fluorocatechol. 5-Fluorocyclohexadiene-cis,cis-1,2-diol-1-carboxylate + NAD+ <=> 4-Fluorocatechol + NADH + CO2 + H+ (R08112, EC 1.3.1.25). Catalysed by dihydroxycyclohexadiene carboxylate dehydrogenase: HNO52_18705.
- 4-Fluorobenzoate <=> 4-Fluorocyclohexadiene-cis,cis-1,2-diol-1-carboxylate. 4-Fluorobenzoate + NADH + H+ + Oxygen <=> 4-Fluorocyclohexadiene-cis,cis-1,2-diol-1-carboxylate + NAD+ (R08110, EC 1.14.12.10). Catalysed by benzoate/toluate 1,2-dioxygenase subunit alpha: HNO52_18720; benzoate/toluate 1,2-dioxygenase subunit beta: benB; benzoate/toluate 1,2-dioxygenase reductase component: HNO52_18710.
- 4-Fluorocyclohexadiene-cis,cis-1,2-diol-1-carboxylate <=> 4-Fluorocatechol. 4-Fluorocyclohexadiene-cis,cis-1,2-diol-1-carboxylate + NAD+ <=> 4-Fluorocatechol + NADH + CO2 + H+ (R08113, EC 1.3.1.25). Catalysed by dihydroxycyclohexadiene carboxylate dehydrogenase: HNO52_18705.
- L-Fuconate <=> 2-Dehydro-3-deoxy-L-fuconate. L-Fuconate <=> 2-Dehydro-3-deoxy-L-fuconate + H2O (R03688, EC 4.2.1.68). Catalysed by L-fuconate dehydratase: HNO52_11055.
- 2-Dehydro-3-deoxy-L-fuconate <=> 2,4-Diketo-3-deoxy-L-fuconate. 2-Dehydro-3-deoxy-L-fuconate + NAD+ <=> 2,4-Diketo-3-deoxy-L-fuconate + NADH + H+ (R10690, EC 1.1.1.434). Catalysed by 2-dehydro-3-deoxy-L-fuconate 4-dehydrogenase: HNO52_11000.
- Tetrachlorocatechol <=> Tetrachloro-cis,cis-muconate. Tetrachlorocatechol + Oxygen <=> Tetrachloro-cis,cis-muconate (R09134, EC 1.13.11.1). Catalysed by catechol 1,2-dioxygenase: catA.
- 2,3,5-Trichlorodienelactone <=> 2,3,5-Trichloromaleylacetate. 2,3,5-Trichlorodienelactone + H2O <=> 2,3,5-Trichloromaleylacetate (R09136, EC 3.1.1.45). Catalysed by carboxymethylenebutenolidase: HNO52_03665.
- 2,3,5-Trichloromaleylacetate <=> 2,4-Dichloro-3-oxoadipate. 2,3,5-Trichloromaleylacetate + 2 NADH + 2 H+ <=> 2,4-Dichloro-3-oxoadipate + 2 NAD+ + Hydrochloric acid (R09137, EC 1.3.1.32). Catalysed by maleylacetate reductase: HNO52_19095.
- 2,3,5-Trichloromaleylacetate <=> 2,4-Dichloro-3-oxoadipate. 2,3,5-Trichloromaleylacetate + 2 NADPH + 2 H+ <=> 2,4-Dichloro-3-oxoadipate + 2 NADP+ + Hydrochloric acid (R09138, EC 1.3.1.32). Catalysed by maleylacetate reductase: HNO52_19095.
- 3-Chloro-2-methyldienelactone <=> 3-Chloro-2-methylmaleylacetate. 3-Chloro-2-methyldienelactone + H2O <=> 3-Chloro-2-methylmaleylacetate (R09220, EC 3.1.1.45). Catalysed by carboxymethylenebutenolidase: HNO52_03665.
- 2-Chloro-5-methyl-cis-dienelactone <=> 2-Chloro-5-methylmaleylacetate. 2-Chloro-5-methyl-cis-dienelactone + H2O <=> 2-Chloro-5-methylmaleylacetate (R09222, EC 3.1.1.45). Catalysed by carboxymethylenebutenolidase: HNO52_03665.
- 2-Chloro-5-methylmaleylacetate <=> 5-Methylmaleylacetate. 2-Chloro-5-methylmaleylacetate + NADH + H+ <=> 5-Methylmaleylacetate + NAD+ + Hydrochloric acid (R09223, EC 1.3.1.32). Catalysed by maleylacetate reductase: HNO52_19095.
- 5-Methylmaleylacetate <=> 2-Methyl-3-oxoadipate. 5-Methylmaleylacetate + NADH + H+ <=> 2-Methyl-3-oxoadipate + NAD+ (R09224, EC 1.3.1.32). Catalysed by maleylacetate reductase: HNO52_19095.
- 1D-chiro-Inositol <=> 1-Keto-D-chiro-inositol. 1D-chiro-Inositol + NAD+ <=> 1-Keto-D-chiro-inositol + NADH + H+ (R09951, EC 1.1.1.369). Catalysed by myo-inositol 2-dehydrogenase / D-chiro-inositol 1-dehydrogenase: iolG.
- 2,4-Dimethylphenol <=> 4-Hydroxy-3-methylbenzaldehyde. 2,4-Dimethylphenol + 4 Oxidized azurin + H2O <=> 4-Hydroxy-3-methylbenzaldehyde + 4 Reduced azurin + 4 H+ (R11194, EC 1.17.9.1). Catalysed by 4-cresol dehydrogenase (hydroxylating) cytochrome subunit: HNO52_18915.
- 4-Hydroxy-3-methylbenzaldehyde <=> 4-Hydroxy-3-methylbenzoate. 4-Hydroxy-3-methylbenzaldehyde + NADP+ + H2O <=> 4-Hydroxy-3-methylbenzoate + NADPH + H+ (R11195, EC 1.2.1.96). Catalysed by 4-hydroxybenzaldehyde dehydrogenase (NADP+): HNO52_18900.
- 3,24-Dioxocholest-4-en-26-oyl-CoA <=> 3-Oxochol-4-en-24-oyl-CoA. 3,24-Dioxocholest-4-en-26-oyl-CoA + CoA <=> 3-Oxochol-4-en-24-oyl-CoA + Propanoyl-CoA (R13467, EC 2.3.1.16). Catalysed by acetyl-CoA acyltransferase: HNO52_07410, fadA.
- 3,22-Dioxochol-4-en-24-oyl-CoA <=> 3-Oxopregnene-20-carboxyl-CoA. 3,22-Dioxochol-4-en-24-oyl-CoA + CoA <=> 3-Oxopregnene-20-carboxyl-CoA + Acetyl-CoA (R13471, EC 2.3.1.16). Catalysed by acetyl-CoA acyltransferase: HNO52_07410, fadA.
- 3-[(3aS,4S,5R,7aS)-5-Hydroxy-7a-methyl-1-oxooctahydro-1H-inden-4-yl]-3-oxopropanoyl-CoA <=> (3aS,4S,5R,7aS)-5-Hydroxy-7a-methyl-1-oxooctahydro-1H-indene-4-carboxyl-CoA + Acetyl-CoA. 3-[(3aS,4S,5R,7aS)-5-Hydroxy-7a-methyl-1-oxooctahydro-1H-inden-4-yl]-3-oxopropanoyl-CoA + CoA <=> (3aS,4S,5R,7aS)-5-Hydroxy-7a-methyl-1-oxooctahydro-1H-indene-4-carboxyl-CoA + Acetyl-CoA (R13479, EC 2.3.1.16). Catalysed by acetyl-CoA acyltransferase: HNO52_07410, fadA.
- 9-Carboxy-6-methyl-3,7-dioxononanoyl-CoA <=> 7-Carboxy-4-methyl-5-oxoheptanoyl-CoA. 9-Carboxy-6-methyl-3,7-dioxononanoyl-CoA + CoA <=> 7-Carboxy-4-methyl-5-oxoheptanoyl-CoA + Acetyl-CoA (R13483, EC 2.3.1.16). Catalysed by acetyl-CoA acyltransferase: HNO52_07410, fadA.

Other genes on the map
- HNO52_19000: 3-keto-5-aminohexanoate cleavage protein [K27848; EC 2.3.1.318]
- HNO52_03545: ornithine cyclodeaminase family protein [K28178; EC 1.4.1.29]

Modules complete in this genome
- Ectoine biosynthesis, aspartate => ectoine (M00033)
- Pentose phosphate pathway, non-oxidative phase, fructose-6P => ribose-5P (M00007)
- Entner-Doudoroff pathway, glucose-6P => glyceraldehyde-3P + pyruvate (M00008)
- Denitrification, nitrate => nitrogen (M00529)
- Dissimilatory nitrate reduction, nitrate => ammonia (M00530)
- Benzoate degradation, benzoate => catechol / methylbenzoate => methylcatechol (M00551)
- Nicotinate degradation, nicotinate => fumarate (M00622)
- Catechol ortho-cleavage, catechol => 3-oxoadipate (M00568)
- Phosphate acetyltransferase-acetate kinase pathway, acetyl-CoA => acetate (M00579)
- CAM (Crassulacean acid metabolism), dark (M00168)
- Phthalate degradation, phthalate => protocatechuate (M00623)
- Ectoine degradation, ectoine => aspartate (M00919)
- Sulfide oxidation, sulfide => sulfur (M00985)
- Methylcitrate cycle (M00982)
